# Tyrosine metabolism - Rhodospirillum rubrum F11
KEGG pathway rrf00350
Organism: Rhodospirillum rubrum F11 (Prokaryotes > Bacteria > Alphaproteobacteria > Rhodospirillum)
Derived from the reference map by orthology, which does not show that the pathway is active here.
Class: Metabolism > Amino acid metabolism

## Reactions
* L-Tyrosine <=> 3-(4-Hydroxyphenyl)pyruvate. L-Tyrosine + 2-Oxoglutarate <=> 3-(4-Hydroxyphenyl)pyruvate + L-Glutamate (R00734, EC 2.6.1.1, 2.6.1.9). Catalysed by aspartate aminotransferase: F11_05855; histidinol-phosphate aminotransferase: F11_16725.
* 3-Fumarylpyruvate => Pyruvate + Fumarate. 3-Fumarylpyruvate + H2O <=> Fumarate + Pyruvate (R01085, EC 3.7.1.20). Catalysed by fumarylpyruvate hydrolase: F11_18910.
* Succinate semialdehyde => Succinate. Succinate semialdehyde + NAD+ + H2O <=> Succinate + NADH + H+ (R00713, EC 1.2.1.16). Catalysed by succinate-semialdehyde dehydrogenase / glutarate-semialdehyde dehydrogenase: F11_00680, F11_02375.
* Succinate semialdehyde => Succinate. Succinate semialdehyde + NADP+ + H2O <=> Succinate + NADPH + H+ (R00714, EC 1.2.1.16, 1.2.1.79). Catalysed by succinate-semialdehyde dehydrogenase / glutarate-semialdehyde dehydrogenase: F11_00680, F11_02375.
* 3,4-Dihydroxyphenylethyleneglycol <=> 3,4-Dihydroxymandelaldehyde. 3,4-Dihydroxyphenylethyleneglycol + NAD+ <=> 3,4-Dihydroxymandelaldehyde + NADH + H+ (R04880, EC 1.1.1.1). Catalysed by S-(hydroxymethyl)glutathione dehydrogenase / alcohol dehydrogenase: F11_17450; alcohol dehydrogenase: F11_04795.
